One subsystem of 1719.86 (emmamglass/PATHGENN), a genome-scale metabolic model of Corynebacterium pseudotuberculosis: 9 reactions and 12 genes.
The model file names no subsystems; reactions are grouped by the subsystem or pathway that their identifiers have in BiGG, VMH, KEGG or MetaCyc, so a group may be only a fragment of its pathway.
Gene identifiers with a prefix, such as cpl:Cp3995_2048, appear to be sequence matches in KEGG and can belong to other species.

reaction | equation | compartment | EC | gene rule | PMID
5'-deoxy-5-fluorocytidine aminohydrolase | 5'-Deoxy-5-fluorocytidine + H2O + H+ <=> Doxifluridine + NH3 | cytosol | 3.5.4.5 | cpl:Cp3995_2048 or dau:Daud_2046 | -
5'-deoxy-5-fluorouridine:phosphate deoxy-alpha-D-ribosyltransferase | 5-FU + 5-Deoxyribose-1-phosphate => Phosphate + Doxifluridine | cytosol | 2.4.2.4 | cpk:CP1002_03090 | -
5-fluorodeoxyuridine:phosphate deoxy-alpha-D-ribosyltransferase | deoxyribose-1-phosphate + 5-FU => Floxuridine + Phosphate | cytosol | 2.4.2.4 | cpk:CP1002_03090 | -
6-Methylthiopurine 5'-Monophosphate Ribonucleotide:Diphosphate Phospho-D-Ribosyltransferase | 6-Methylmercaptopurine + PRPP <=> 6-Methylthioinosine-5'-monophosphate + PPi + H+ | cytosol | 2.4.2.8 | cpl:Cp3995_1842 | -
6-Thioinosine 5'-Monophosphate:Diphosphate Phospho-D-Ribosyltransferase | Mercaptopurine + PRPP <=> 6-Thioinosine 5'-monophosphate + PPi + H+ | cytosol | 2.4.2.8 | cpl:Cp3995_1842 | -
6-thioinosine 5'-monophosphate:NAD+ oxidoreductase | 6-Thioinosine 5'-monophosphate + H2O + NAD <=> 6-Thioxanthine 5'-monophosphate + NADH + H+ | cytosol | 1.1.1.205 | cpl:Cp3995_0430 or cpse:CPTA_02065 or cau:Caur_0616 or ipi:CEW91_09745 or cpl:Cp3995_0429 | -
6-Thioxanthine 5'-Monophosphate:L-Glutamine Amido-Ligase (Amp-Forming) | H2O + ATP + L-Glutamine + 6-Thioxanthine 5'-monophosphate <=> 6-Thioguanosine monophosphate + PPi + AMP + L-Glutamate + 3 H+ | cytosol | 6.3.5.2 | cpl:Cp3995_0432 or cpl:Cp3995_1103 | -
6-Thioguanosine Monophosphate:Diphosphate Phospho-D-Ribosyltransferase | Thioguanine + PRPP <=> PPi + H+ + 6-Thioguanosine monophosphate | cytosol | 2.4.2.8 | cpl:Cp3995_1842 | -
ATP:5-fluorouridine 5'-phosphotransferase | 5-Fluorouridine + ATP <=> 5-Fluorouridine monophosphate + ADP + H+ | cytosol | 2.7.1.48 | dva:DAD186_15460 | -

Subsystem: Drug metabolism - other enzymes